# Cardiolipin Biosynthesis CL(15:0/20:0/i-21:0/23:0) (SMP0222192, PW223885)

Organism: Homo sapiens
Category: Metabolite Pathway / Metabolic

## Description
Cardiolipin (CL) is an important component of the inner mitochondrial membrane where it constitutes about 20% of the total lipid composition. It is essential for the optimal function of numerous enzymes that are involved in mitochondrial energy metabolism (Wikipedia). Cardiolipin biosynthesis occurs mainly in the mitochondria, but there also exists an alternative synthesis route for CDP-diacylglycerol that takes place in the endoplasmic reticulum. This second route may supplement this pathway. All membrane-localized enzymes are coloured dark green in the image. First, dihydroxyacetone phosphate (or glycerone phosphate) from glycolysis is used by the cytosolic enzyme glycerol-3-phosphate dehydrogenase [NAD(+)] to synthesize sn-glycerol 3-phosphate. Second, the mitochondrial outer membrane enzyme glycerol-3-phosphate acyltransferase esterifies an acyl-group to the sn-1 position of sn-glycerol 3-phosphate to form 1-acyl-sn-glycerol 3-phosphate (lysophosphatidic acid or LPA). Third, the enzyme 1-acyl-sn-glycerol-3-phosphate acyltransferase converts LPA into phosphatidic acid (PA or 1,2-diacyl-sn-glycerol 3-phosphate) by esterifying an acyl-group to the sn-2 position of the glycerol backbone. PA is then transferred to the inner mitochondrial membrane to continue cardiolipin synthesis. Fourth, magnesium-dependent phosphatidate cytidylyltransferase catalyzes the conversion of PA into CDP-diacylglycerol. Fifth, CDP-diacylglycerol--glycerol-3-phosphate 3-phosphatidyltransferase synthesizes phosphatidylglycerophosphate (PGP). Sixth, phosphatidylglycerophosphatase and protein-tyrosine phosphatase dephosphorylates PGP to form phosphatidylglycerol (PG). Last, cardiolipin synthase catalyzes the synthesis of cardiolipin by transferring a phosphatidyl group from a second CDP-diacylglycerol to PG. It requires a divalent metal cation cofactor.

## Proteins
Glycerol-3-phosphate dehydrogenase [NAD(+)], cytoplasmic (GPD1, P21695); 1-Acyl-sn-glycerol-3-phosphate acyltransferase epsilon (AGPAT5, Q9NUQ2); Phosphatidate cytidylyltransferase 2 (CDS2, O95674); CDP-diacylglycerol--glycerol-3-phosphate 3-phosphatidyltransferase, mitochondrial (PGS1, Q32NB8); Phosphatidylglycerophosphatase and protein-tyrosine phosphatase 1 (PTPMT1, Q8WUK0); Cardiolipin synthase (CRLS1, Q9UJA2); Glycerol-3-phosphate acyltransferase

## Genes in the diagram
GPAM

## Metabolites
CDP-DG(15:0/15:0); Coenzyme A; Cytidine monophosphate; Cytidine triphosphate; Dihydroxyacetone phosphate; Glycerol 3-phosphate; Hydrogen Ion; LysoPA(15:0/0:0); NAD; NADH; Oleoyl-CoA; PA(15:0/15:0); PG(16:0/16:0); PGP(15:0/15:0); Phosphate; Pyrophosphate; Tetradecanoyl-CoA ; Water

## Reactions among these elements
1. Dihydroxyacetone phosphate + NADH => Glycerol 3-phosphate + NAD; catalyst: Glycerol-3-phosphate dehydrogenase [NAD(+)], cytoplasmic (GPD1)
2. CDP-DG(15:0/15:0) + Glycerol 3-phosphate => PGP(15:0/15:0) + Cytidine monophosphate; catalyst: CDP-diacylglycerol--glycerol-3-phosphate 3-phosphatidyltransferase, mitochondrial

## References
PMID 16678169, PMID 21173190, PMID 22409430, PMID 18238778, PMID 24549054, PMID 7772607, PMID 14702039, PMID 17974005